Cardiolipin Biosynthesis CL(22:5(4Z,7Z,10Z,13Z,16Z)/18:0/22:5(7Z,10Z,13Z,16Z,19Z)/18:2(9Z,12Z)) (SMP0095352, PW096373)

Organism: Rattus norvegicus
Category: Metabolic

Description:
Cardiolipin (CL) is an important component of the inner mitochondrial membrane where it constitutes about 20% of the total lipid composition. It is essential for the optimal function of numerous enzymes that are involved in mitochondrial energy metabolism (Wikipedia). Cardiolipin biosynthesis occurs mainly in the mitochondria, but there also exists an alternative synthesis route for CDP-diacylglycerol that takes place in the endoplasmic reticulum. This second route may supplement this pathway. All membrane-localized enzymes are coloured dark green in the image. First, dihydroxyacetone phosphate (or glycerone phosphate) from glycolysis is used by the cytosolic enzyme glycerol-3-phosphate dehydrogenase [NAD(+)] to synthesize sn-glycerol 3-phosphate. Second, the mitochondrial outer membrane enzyme glycerol-3-phosphate acyltransferase esterifies an acyl-group to the sn-1 position of sn-glycerol 3-phosphate to form 1-acyl-sn-glycerol 3-phosphate (lysophosphatidic acid or LPA). Third, the enzyme 1-acyl-sn-glycerol-3-phosphate acyltransferase converts LPA into phosphatidic acid (PA or 1,2-diacyl-sn-glycerol 3-phosphate) by esterifying an acyl-group to the sn-2 position of the glycerol backbone. PA is then transferred to the inner mitochondrial membrane to continue cardiolipin synthesis. Fourth, magnesium-dependent phosphatidate cytidylyltransferase catalyzes the conversion of PA into CDP-diacylglycerol. Fifth, CDP-diacylglycerol--glycerol-3-phosphate 3-phosphatidyltransferase synthesizes phosphatidylglycerophosphate (PGP). Sixth, phosphatidylglycerophosphatase and protein-tyrosine phosphatase dephosphorylates PGP to form phosphatidylglycerol (PG). Last, cardiolipin synthase catalyzes the synthesis of cardiolipin by transferring a phosphatidyl group from a second CDP-diacylglycerol to PG. It requires a divalent metal cation cofactor.

Reactions:
1. NADH + Dihydroxyacetone phosphate + Hydrogen Ion => NAD + Glycerol 3-phosphate; catalysed by Glycerol-3-phosphate dehydrogenase [NAD(+)], cytoplasmic (Gpd1l)
2. Osbondoyl-CoA + Glycerol 3-phosphate => Coenzyme A + LPA(22:5(4Z,7Z,10Z,13Z,16Z)/0:0); catalysed by Glycerol-3-phosphate acyltransferase 2, mitochondrial (Gpat2)
3. Stearoyl-CoA + LPA(22:5(4Z,7Z,10Z,13Z,16Z)/0:0) => Coenzyme A + PA(22:5(4Z,7Z,10Z,13Z,16Z)/18:0); catalysed by 1-acylglycerol-3-phosphate O-acyltransferase 1
4. Transport: PA(22:5(4Z,7Z,10Z,13Z,16Z)/18:0) [Mitochondrial Outer Membrane] => PA(22:5(4Z,7Z,10Z,13Z,16Z)/18:0) [Mitochondrial Inner Membrane]
5. Cytidine triphosphate + PA(22:5(4Z,7Z,10Z,13Z,16Z)/18:0) => CDP-DG(22:5(4Z,7Z,10Z,13Z,16Z)/18:0) + Pyrophosphate; catalysed by Phosphatidate cytidylyltransferase (Cds2); EC 2.7.7.41
6. CDP-DG(22:5(4Z,7Z,10Z,13Z,16Z)/18:0) + Glycerol 3-phosphate => Cytidine monophosphate + PGP(22:5(4Z,7Z,10Z,13Z,16Z)/18:0); catalysed by CDP-diacylglycerol--glycerol-3-phosphate 3-phosphatidyltransferase (Pgs1); EC 2.7.8.5
7. PGP(22:5(4Z,7Z,10Z,13Z,16Z)/18:0) + Water => PG(22:5(4Z,7Z,10Z,13Z,16Z)/18:0) + Phosphate; catalysed by Phosphatidylglycerophosphatase and protein-tyrosine phosphatase 1 (Ptpmt1)
8. CDP-DG(22:5(7Z,10Z,13Z,16Z,19Z)/18:2(9Z,12Z)) + PG(22:5(4Z,7Z,10Z,13Z,16Z)/18:0) => Cytidine monophosphate + CL(22:5(4Z,7Z,10Z,13Z,16Z)/18:0/22:5(7Z,10Z,13Z,16Z,19Z)/18:2(9Z,12Z)); catalysed by Cardiolipin synthase (CMP-forming) (Crls1)

Linked pathways:
Glycolysis via Dihydroxyacetone phosphate

Proteins:
Phosphatidate cytidylyltransferase (Cds2, G3V8W2); Phosphatidylglycerophosphatase and protein-tyrosine phosphatase 1 (Ptpmt1, G3V7B6); CDP-diacylglycerol--glycerol-3-phosphate 3-phosphatidyltransferase (Pgs1, D4A5W8); Cardiolipin synthase (CMP-forming) (Crls1, Q5U2V5); Glycerol-3-phosphate dehydrogenase [NAD(+)] (Gpd1l, D3ZAP9); Glycerol-3-phosphate acyltransferase 2, mitochondrial (Gpat2, D3ZI76); 1-acylglycerol-3-phosphate O-acyltransferase 1

Metabolites:
CDP-DG(22:5(4Z,7Z,10Z,13Z,16Z)/18:0); CDP-DG(22:5(7Z,10Z,13Z,16Z,19Z)/18:2(9Z,12Z)); CL(22:5(4Z,7Z,10Z,13Z,16Z)/18:0/22:5(7Z,10Z,13Z,16Z,19Z)/18:2(9Z,12Z)); Coenzyme A; Cytidine monophosphate; Cytidine triphosphate; Dihydroxyacetone phosphate; Glycerol 3-phosphate; Hydrogen Ion; LPA(22:5(4Z,7Z,10Z,13Z,16Z)/0:0); NAD; NADH; Osbondoyl-CoA; PA(22:5(4Z,7Z,10Z,13Z,16Z)/18:0); PG(22:5(4Z,7Z,10Z,13Z,16Z)/18:0); PGP(22:5(4Z,7Z,10Z,13Z,16Z)/18:0); Phosphate; Pyrophosphate; Stearoyl-CoA; Water